A KEGG organism pathway
Organism: Escherichia coli K-12 BW2952 (Prokaryotes > Bacteria > Enterobacteria > Escherichia)
The steps and any description are KEGG's general ones. This genome's genes are matched to them by orthology.

Reactions
* Benzoyl phosphate => Benzoate. Benzoyl phosphate + H2O <=> Benzoate + Orthophosphate (R01421, EC 3.6.1.7). Catalysed by acylphosphatase: yccX (BWG_0820).
* Phenol => 4-Hydroxybenzoate. 4-Hydroxybenzoate <=> Phenol + CO2 (R01238, EC 4.1.1.61). Catalysed by flavin prenyltransferase: ubiX (BWG_2085).
* Crotonoyl-CoA => (S)-3-Hydroxybutanoyl-CoA. (S)-3-Hydroxybutanoyl-CoA <=> Crotonoyl-CoA + H2O (R03026, EC 4.2.1.17). Catalysed by enoyl-CoA hydratase: paaF (BWG_1222).
* 3-Hydroxy-5-oxohexanoate => 3-Hydroxy-5-oxohexanoyl-CoA. 3-Hydroxy-5-oxohexanoate + Acetyl-CoA <=> 3-Hydroxy-5-oxohexanoyl-CoA + Acetate (R07832, EC 2.8.3.8). Catalysed by acetate CoA/acetoacetate CoA-transferase alpha subunit: atoD (BWG_1995); acetate CoA/acetoacetate CoA-transferase beta subunit: atoA (BWG_1996); acetate CoA-transferase: ydiF (BWG_1508).

This pathway is Aminobenzoate degradation - Escherichia coli K-12 BW2952.
KEGG pathway ebw00627
Class: Metabolism > Xenobiotics biodegradation and metabolism
